A KEGG organism pathway
Organism: Staphylococcus equorum (Prokaryotes > Bacteria > Bacilli > Staphylococcus)
The steps and any description are KEGG's general ones. This genome's genes are matched to them by orthology.
Only part of this genome's gene assignments is listed here. (part 6 of 7)

## Further reactions
  alpha-D-Glucose 6-phosphate <=> alpha-D-Glucose. Protein N(pi)-phospho-L-histidine + D-Glucose <=> Protein histidine + alpha-D-Glucose 6-phosphate (R02738, EC 2.7.1.199). Catalysed by sugar PTS system EIIA component: SE1039_12710; maltose/glucose PTS system EIICB component: SE1039_23280; glucose PTS system EIICBA or EIICB component: SE1039_22120.
  Cytidine <=> Uridine. Cytidine + H2O <=> Uridine + Ammonia (R01878, EC 3.5.4.5). Catalysed by cytidine deaminase: SE1039_06170, SE1039_14010.
  Uracil <=> Pseudouridine 5'-phosphate. Uracil + D-Ribose 5-phosphate <=> Pseudouridine 5'-phosphate + H2O (R01055, EC 4.2.1.70). Catalysed by pseudouridylate synthase: SE1039_23230.
  Cytidine <=> Cytosine. Cytidine + Orthophosphate <=> Cytosine + alpha-D-Ribose 1-phosphate (R02296, EC 2.4.2.2). Catalysed by pyrimidine-nucleoside phosphorylase: SE1039_18270.
  CMP <=> Cytidine. ATP + Cytidine <=> ADP + CMP (R00513, EC 2.7.1.48). Catalysed by uridine kinase: SE1039_14380.
  CMP <=> Cytidine. UTP + Cytidine <=> UDP + CMP (R00516). Catalysed by uridine kinase: SE1039_14380.
  CMP <=> Cytidine. GTP + Cytidine <=> GDP + CMP (R00517, EC 2.7.1.48). Catalysed by uridine kinase: SE1039_14380.
  CMP <=> Cytidine. dATP + Cytidine <=> dADP + CMP (R01548). Catalysed by uridine kinase: SE1039_14380.
  CMP <=> Cytidine. dGTP + Cytidine <=> dGDP + CMP (R02091). Catalysed by uridine kinase: SE1039_14380.
  CMP <=> Cytidine. dCTP + Cytidine <=> dCDP + CMP (R02371). Catalysed by uridine kinase: SE1039_14380.
  CMP <=> Cytidine. dUTP + Cytidine <=> dUDP + CMP (R02372). Catalysed by uridine kinase: SE1039_14380.
  CDP <=> CMP. ATP + CMP <=> ADP + CDP (R00512, EC 2.7.4.25). Catalysed by CMP/dCMP kinase: SE1039_13170.
  dUDP <=> dUMP. ATP + dUMP <=> ADP + dUDP (R02098, EC 2.7.4.9). Catalysed by dTMP kinase: SE1039_02380.
  dUMP <=> dCMP. dCMP + H2O <=> dUMP + Ammonia (R01663, EC 3.5.4.12). Catalysed by dCMP deaminase: SE1039_14200.
  dUTP <=> UTP. UTP + Formate <=> dUTP + CO2 + H2O (R11635, EC 1.1.98.6). Catalysed by ribonucleoside-triphosphate reductase (formate): SE1039_24240.
  CTP <=> dCTP. CTP + Formate <=> dCTP + CO2 + H2O (R11636, EC 1.1.98.6). Catalysed by ribonucleoside-triphosphate reductase (formate): SE1039_24240.
  D-Lysine <=> 6-Amino-2-oxohexanoate. D-Lysine + 2-Oxo acid <=> 6-Amino-2-oxohexanoate + D-Amino acid (R02851, EC 2.6.1.21). Catalysed by D-alanine transaminase: SE1039_15720.
  D-Serine <=> Pyruvate. D-Serine <=> Pyruvate + Ammonia (R00221, EC 4.3.1.18). Catalysed by D-serine dehydratase: SE1039_21340.
  L-Serine <=> Dehydroalanine. L-Serine <=> Dehydroalanine + H2O (R00590, EC 4.3.1.17). Catalysed by L-serine dehydratase: SE1039_10400, SE1039_10410.
  L-Serine <=> 5,10-Methylenetetrahydromethanopterin. L-Serine + 5,6,7,8-Tetrahydromethanopterin <=> 5,10-Methylenetetrahydromethanopterin + Glycine + H2O (R09099, EC 2.1.2.1). Catalysed by glycine hydroxymethyltransferase: SE1039_18030.
  Chitobiose <=> N-Acetyl-D-glucosamine. Chitobiose + H2O <=> 2 N-Acetyl-D-glucosamine (R00022, EC 3.2.1.52). Catalysed by beta-N-acetylhexosaminidase: SE1039_21520.
  Uroporphyrinogen I <=> Coproporphyrinogen I. Uroporphyrinogen I <=> Coproporphyrinogen I + 4 CO2 (R04972, EC 4.1.1.37). Catalysed by uroporphyrinogen decarboxylase: SE1039_16210.
  Heme <=> Heme O. Heme + H2O + trans,trans-Farnesyl diphosphate <=> Heme O + Diphosphate (R07411, EC 2.5.1.141). Catalysed by heme o synthase: SE1039_08730.
  Heme O <=> Heme A. Heme O + H2O + 2 Acceptor <=> Heme A + 2 Reduced acceptor (R07412, EC 1.17.99.9). Catalysed by heme a synthase: SE1039_08720.
  Hydroxyproline <=> L-1-Pyrroline-3-hydroxy-5-carboxylate. Hydroxyproline + NAD+ <=> L-1-Pyrroline-3-hydroxy-5-carboxylate + NADH + H+ (R03291, EC 1.5.1.2). Catalysed by pyrroline-5-carboxylate reductase: SE1039_13360.
  Hydroxyproline <=> L-1-Pyrroline-3-hydroxy-5-carboxylate. Hydroxyproline + NADP+ <=> L-1-Pyrroline-3-hydroxy-5-carboxylate + NADPH + H+ (R03293, EC 1.5.1.2). Catalysed by pyrroline-5-carboxylate reductase: SE1039_13360.
  alpha-D-Ribose 1-phosphate <=> D-Ribose 5-phosphate (R01057, EC 5.4.2.2, 5.4.2.7). Catalysed by phosphoglucomutase: SE1039_08130, SE1039_26290; phosphopentomutase: SE1039_18260.
  UMP <=> Uracil. UMP + Diphosphate <=> Uracil + 5-Phospho-alpha-D-ribose 1-diphosphate (R00966, EC 2.4.2.9). Catalysed by uracil phosphoribosyltransferase: SE1039_18020; pyrimidine operon attenuation protein / uracil phosphoribosyltransferase: SE1039_09450.
  UMP <=> Uridine. UTP + Uridine <=> UDP + UMP (R00967). Catalysed by uridine kinase: SE1039_14380.
  UMP <=> Uridine. GTP + Uridine <=> GDP + UMP (R00968, EC 2.7.1.48). Catalysed by uridine kinase: SE1039_14380.
  UMP <=> Uridine. ITP + Uridine <=> IDP + UMP (R00970). Catalysed by uridine kinase: SE1039_14380.
  UMP <=> Uridine. dGTP + Uridine <=> dGDP + UMP (R01880). Catalysed by uridine kinase: SE1039_14380.
  UMP <=> Uridine. dTTP + Uridine <=> dTDP + UMP (R02097). Catalysed by uridine kinase: SE1039_14380.
  UMP <=> Uridine. dCTP + Uridine <=> dCDP + UMP (R02327). Catalysed by uridine kinase: SE1039_14380.
  UMP <=> Uridine. dUTP + Uridine <=> dUDP + UMP (R02332). Catalysed by uridine kinase: SE1039_14380.
  Thiamin diphosphate <=> Thiamin monophosphate. Thiamin diphosphate + H2O <=> Thiamin monophosphate + Orthophosphate (R00615, EC 3.6.1.-). Catalysed by ribosome biogenesis GTPase / thiamine phosphate phosphatase: SE1039_10340.
  Thiamin diphosphate <=> Thiamin triphosphate. Thiamin diphosphate + ADP <=> Thiamin triphosphate + AMP (R11319, EC 2.7.4.3). Catalysed by adenylate kinase: SE1039_18920.
  Inositol 1-phosphate <=> myo-Inositol. Inositol 1-phosphate + H2O <=> myo-Inositol + Orthophosphate (R01185, EC 3.1.3.25). Catalysed by myo-inositol-1(or 4)-monophosphatase: SE1039_08650, SE1039_19770.
  Links Menaquinol and Menaquinone. 2 Menaquinol + Oxygen + n H+ <=> 2 Menaquinone + 2 H2O + n H+ (R09492, EC 7.1.1.5). Catalysed by cytochrome aa3-600 menaquinol oxidase subunit II: SE1039_08190; cytochrome aa3-600 menaquinol oxidase subunit I: SE1039_08180; cytochrome aa3-600 menaquinol oxidase subunit III: SE1039_08170; cytochrome aa3-600 menaquinol oxidase subunit IV: SE1039_08160.
  2-Polyprenyl-6-methoxy-1,4-benzoquinone <=> 2-Polyprenyl-3-methyl-6-methoxy-1,4-benzoquinone. 2-Polyprenyl-6-methoxy-1,4-benzoquinone + S-Adenosyl-L-methionine <=> 2-Polyprenyl-3-methyl-6-methoxy-1,4-benzoquinone + S-Adenosyl-L-homocysteine (R08774). Catalysed by demethylmenaquinone methyltransferase / 2-methoxy-6-polyprenyl-1,4-benzoquinol methylase: SE1039_13110.
  Links Ubiquinol and Ubiquinone. 2 Ubiquinol + Oxygen + 4 H+ <=> 2 Ubiquinone + 2 H2O + 4 H+ (R11325, EC 7.1.1.7). Catalysed by cytochrome bd ubiquinol oxidase subunit I: SE1039_08450; cytochrome bd ubiquinol oxidase subunit II: SE1039_08460.
  L-Homocysteine <=> Hydrogen sulfide. L-Homocysteine + H2O <=> Hydrogen sulfide + Ammonia + 2-Oxobutanoate (R01283, EC 4.4.1.2). Catalysed by cystathionine gamma-lyase / homocysteine desulfhydrase: SE1039_22900.
  L-Homocysteine <=> L-Methionine. S-Methyl-L-methionine + L-Homocysteine <=> 2 L-Methionine (R11063, EC 2.1.1.10). Catalysed by homocysteine S-methyltransferase: SE1039_03470.
  meso-2,6-Diaminoheptanedioate <=> UDP-N-acetylmuramoyl-L-alanyl-gamma-D-glutamyl-meso-2,6-diaminopimelate. ATP + UDP-N-acetylmuramoyl-L-alanyl-D-glutamate + meso-2,6-Diaminoheptanedioate <=> ADP + Orthophosphate + UDP-N-acetylmuramoyl-L-alanyl-gamma-D-glutamyl-meso-2,6-diaminopimelate (R02788, EC 6.3.2.13). Catalysed by UDP-N-acetylmuramoyl-L-alanyl-D-glutamate--2,6-diaminopimelate ligase: SE1039_02080.
  UDP-N-acetylmuramoyl-L-alanyl-gamma-D-glutamyl-meso-2,6-diaminopimelate <=> UDP-N-acetylmuramoyl-L-alanyl-D-glutamyl-6-carboxy-L-lysyl-D-alanyl-D-alanine. ATP + UDP-N-acetylmuramoyl-L-alanyl-gamma-D-glutamyl-meso-2,6-diaminopimelate + D-Alanyl-D-alanine <=> ADP + Orthophosphate + UDP-N-acetylmuramoyl-L-alanyl-D-glutamyl-6-carboxy-L-lysyl-D-alanyl-D-alanine (R04617, EC 6.3.2.10). Catalysed by UDP-N-acetylmuramoyl-tripeptide--D-alanyl-D-alanine ligase: SE1039_17730.
  UDP-N-acetylmuramoyl-L-alanyl-D-glutamyl-6-carboxy-L-lysyl-D-alanyl-D-alanine <=> Undecaprenyl-diphospho-N-acetylmuramoyl-L-alanyl-D-glutamyl-meso-2,6-diaminopimeloyl-D-alanyl-D-alanine. UDP-N-acetylmuramoyl-L-alanyl-D-glutamyl-6-carboxy-L-lysyl-D-alanyl-D-alanine + di-trans,poly-cis-Undecaprenyl phosphate <=> UMP + Undecaprenyl-diphospho-N-acetylmuramoyl-L-alanyl-D-glutamyl-meso-2,6-diaminopimeloyl-D-alanyl-D-alanine (R05630, EC 2.7.8.13). Catalysed by phospho-N-acetylmuramoyl-pentapeptide-transferase: SE1039_09290.
  Undecaprenyl-diphospho-N-acetylmuramoyl-L-alanyl-D-glutamyl-meso-2,6-diaminopimeloyl-D-alanyl-D-alanine <=> Undecaprenyl-diphospho-N-acetylmuramoyl-(N-acetylglucosamine)-L-alanyl-D-glutamyl-meso-2,6-diaminopimeloyl-D-alanyl-D-alanine. Undecaprenyl-diphospho-N-acetylmuramoyl-L-alanyl-D-glutamyl-meso-2,6-diaminopimeloyl-D-alanyl-D-alanine + UDP-N-acetyl-alpha-D-glucosamine <=> Undecaprenyl-diphospho-N-acetylmuramoyl-(N-acetylglucosamine)-L-alanyl-D-glutamyl-meso-2,6-diaminopimeloyl-D-alanyl-D-alanine + UDP (R05032, EC 2.4.1.227). Catalysed by UDP-N-acetylglucosamine--N-acetylmuramyl-(pentapeptide) pyrophosphoryl-undecaprenol N-acetylglucosamine transferase: SE1039_12670.
  Sucrose <=> D-Glucose + D-Fructose. Sucrose + H2O <=> D-Fructose + D-Glucose (R00801, EC 3.2.1.20, 3.2.1.26). Catalysed by alpha-glucosidase: SE1039_13400; beta-fructofuranosidase: SE1039_17370.
  alpha,alpha'-Trehalose 6-phosphate <=> D-Glucose. H2O + alpha,alpha'-Trehalose 6-phosphate <=> D-Glucose + D-Glucose 6-phosphate (R00837, EC 3.2.1.93). Catalysed by trehalose-6-phosphate hydrolase: SE1039_02300.
  Cellobiose <=> D-Glucose. Cellobiose + H2O <=> 2 D-Glucose (R00306, EC 3.2.1.21). Catalysed by beta-glucosidase: SE1039_11210.
  Cellodextrin <=> Cellobiose. Cellodextrin + (n-2) H2O <=> (n-2) D-Glucose + Cellobiose (R02887, EC 3.2.1.21). Catalysed by beta-glucosidase: SE1039_11210.
  beta-D-Glucoside <=> D-Glucose. beta-D-Glucoside + H2O <=> D-Glucose + ROH (R03527, EC 3.2.1.21). Catalysed by beta-glucosidase: SE1039_11210.
  D-Glucuronolactone <=> D-Glucarate. D-Glucuronolactone + NAD+ + 2 H2O <=> D-Glucarate + NADH + H+ (R02957, EC 1.2.1.3). Catalysed by aldehyde dehydrogenase (NAD+): SE1039_18120.
  L-Arabinose <=> L-Ribulose (R01761, EC 5.3.1.4). Catalysed by L-arabinose isomerase: SE1039_24620.
  O-Succinyl-L-homoserine <=> 2-Oxobutanoate. O-Succinyl-L-homoserine + H2O <=> 2-Oxobutanoate + Succinate + Ammonia (R00999, EC 2.5.1.48). Catalysed by cystathionine gamma-synthase: SE1039_00850.
  O-Succinyl-L-homoserine <=> L-Homocysteine. O-Succinyl-L-homoserine + Hydrogen sulfide <=> L-Homocysteine + Succinate (R01288, EC 2.5.1.48). Catalysed by cystathionine gamma-synthase: SE1039_00850.
  Indole-3-acetaldehyde <=> Indole-3-acetate. Indole-3-acetaldehyde + NAD+ + H2O <=> Indole-3-acetate + NADH + H+ (R02678, EC 1.2.1.3). Catalysed by aldehyde dehydrogenase (NAD+): SE1039_18120.
  3-Hydroxyanthranilate <=> Cinnavalininate. 2 3-Hydroxyanthranilate + 4 Oxygen <=> Cinnavalininate + 2 Superoxide + 2 Hydrogen peroxide + 2 H+ (R02670, EC 1.11.1.6). Catalysed by catalase: SE1039_01080, SE1039_01760, SE1039_11560.
  Nicotinate D-ribonucleotide <=> Nicotinate. Nicotinate D-ribonucleotide + Diphosphate + ADP + Orthophosphate <=> Nicotinate + 5-Phospho-alpha-D-ribose 1-diphosphate + ATP + H2O + H+ (R01724, EC 6.3.4.21). Catalysed by nicotinate phosphoribosyltransferase: SE1039_17000.
  Nicotinate D-ribonucleoside <=> Nicotinate. Nicotinate D-ribonucleoside + Orthophosphate <=> Nicotinate + alpha-D-Ribose 1-phosphate + H+ (R02295, EC 2.4.2.1). Catalysed by purine-nucleoside phosphorylase: SE1039_18290.
  NAD+ <=> NADP+. ATP + NAD+ <=> ADP + NADP+ (R00104, EC 2.7.1.23). Catalysed by NAD+ kinase: SE1039_07620.
  NAD+ <=> Nicotinamide. NAD+ + Histone N6-acetyl-L-lysine + H2O <=> Nicotinamide + Histone-L-lysine + O-Acetyl-ADP-ribose + H+ (R10633, EC 2.3.1.286). Catalysed by NAD-dependent protein deacetylase/lipoamidase: SE1039_25630.
  NAD+ <=> Nicotinamide. NAD+ + Protein N6-acetyl-L-lysine + H2O <=> Nicotinamide + Protein lysine + O-Acetyl-ADP-ribose + H+ (R10634, EC 2.3.1.286). Catalysed by NAD-dependent protein deacetylase/lipoamidase: SE1039_25630.
  dGDP <=> dGTP. dGTP + Pyruvate <=> dGDP + Phosphoenolpyruvate (R01858, EC 2.7.1.40). Catalysed by pyruvate kinase: SE1039_15170.
  dGDP <=> dGMP. ATP + dGMP <=> ADP + dGDP (R02090, EC 2.7.4.8). Catalysed by guanylate kinase: SE1039_09570.
  dCDP <=> dCMP. ATP + dCMP <=> ADP + dCDP (R01665, EC 2.7.4.25). Catalysed by CMP/dCMP kinase: SE1039_13170.
  Links Enzyme N6-(lipoyl)lysine + 4-Methyl-2-oxopentanoate and [Dihydrolipoyllysine-residue (2-methylpropanoyl)transferase] S-(3-methylbutanoyl)dihydrolipoyllysine. 4-Methyl-2-oxopentanoate + Enzyme N6-(lipoyl)lysine <=> [Dihydrolipoyllysine-residue (2-methylpropanoyl)transferase] S-(3-methylbutanoyl)dihydrolipoyllysine + CO2 (R01702, EC 1.2.4.4). Catalysed by 2-oxoisovalerate dehydrogenase E1 component subunit alpha: SE1039_13480; 2-oxoisovalerate dehydrogenase E1 component subunit beta: SE1039_13470.
  L-Alanine <=> Pyruvate. L-Alanine + NAD+ + H2O <=> Pyruvate + Ammonia + NADH + H+ (R00396, EC 1.4.1.1). Catalysed by alanine dehydrogenase: SE1039_15290.
  L-Alanine <=> D-Alanine (R00401, EC 5.1.1.1). Catalysed by alanine racemase: SE1039_12390, SE1039_17670.
  2,3-Dihydroxytoluene <=> 2-Hydroxy-6-keto-2,4-heptadienoate. 2,3-Dihydroxytoluene + Oxygen <=> 2-Hydroxy-6-keto-2,4-heptadienoate (R04089, EC 1.13.11.2). Catalysed by catechol 2,3-dioxygenase: SE1039_09410, SE1039_21820.
  Formate <=> CO2. Formate + NAD+ <=> H+ + CO2 + NADH (R00519, EC 1.17.1.9). Catalysed by formate dehydrogenase major subunit: SE1039_19750.
  N(omega)-Hydroxyarginine <=> Nitric oxide. 2 N(omega)-Hydroxyarginine + Reduced flavodoxin + 2 Oxygen <=> 2 L-Citrulline + 2 Nitric oxide + Oxidized flavodoxin + 2 H2O (R11713, EC 1.14.14.47). Catalysed by nitric-oxide synthase, bacterial: SE1039_17010.
  D-Arginine <=> 5-Guanidino-2-oxopentanoate. D-Arginine + 2-Oxo acid <=> 5-Guanidino-2-oxopentanoate + D-Amino acid (R02924, EC 2.6.1.21). Catalysed by D-alanine transaminase: SE1039_15720.
  L-Arginine <=> N(omega)-Hydroxyarginine. 2 L-Arginine + 2 Reduced flavodoxin + 2 Oxygen <=> 2 N(omega)-Hydroxyarginine + 2 Oxidized flavodoxin + 2 H2O (R11712, EC 1.14.14.47). Catalysed by nitric-oxide synthase, bacterial: SE1039_17010.
  L-Citrulline <=> L-Arginine. 2 L-Arginine + 3 Reduced flavodoxin + 4 Oxygen <=> 2 L-Citrulline + 2 Nitric oxide + 3 Oxidized flavodoxin + 4 H2O (R11711, EC 1.14.14.47). Catalysed by nitric-oxide synthase, bacterial: SE1039_17010.
  Indole <=> L-Tryptophan. L-Serine + Indole <=> L-Tryptophan + H2O (R00674, EC 4.2.1.20). Catalysed by tryptophan synthase alpha chain: SE1039_12180; tryptophan synthase beta chain: SE1039_12170.
  Pyridoxamine phosphate <=> Pyridoxamine. ATP + Pyridoxamine <=> ADP + Pyridoxamine phosphate (R02493, EC 2.7.1.35). Catalysed by pyridoxine kinase: SE1039_04090.
  D-Glucono-1,5-lactone <=> beta-D-Glucose. beta-D-Glucose + NAD+ <=> D-Glucono-1,5-lactone + NADH + H+ (R01520, EC 1.1.1.47). Catalysed by glucose 1-dehydrogenase: SE1039_19200.
  D-Glucono-1,5-lactone <=> beta-D-Glucose. beta-D-Glucose + NADP+ <=> D-Glucono-1,5-lactone + NADPH + H+ (R01521, EC 1.1.1.47). Catalysed by glucose 1-dehydrogenase: SE1039_19200.
  D-Gluconic acid <=> 6-Phospho-D-gluconate. ATP + D-Gluconic acid <=> ADP + 6-Phospho-D-gluconate (R01737, EC 2.7.1.12). Catalysed by gluconokinase: SE1039_21580.
  O-Phospho-L-serine <=> L-Cysteine. O-Phospho-L-serine + Hydrogen sulfide <=> L-Cysteine + Orthophosphate (R07274, EC 2.5.1.47). Catalysed by cysteine synthase: SE1039_02690.
  Thiamine <=> 5-(2-Hydroxyethyl)-4-methylthiazole + 4-Amino-5-hydroxymethyl-2-methylpyrimidine. Thiamine + H2O <=> 4-Amino-5-hydroxymethyl-2-methylpyrimidine + 5-(2-Hydroxyethyl)-4-methylthiazole + H+ (R02133, EC 3.5.99.2). Catalysed by thiaminase (transcriptional activator TenA): SE1039_17850.
  4-Amino-5-aminomethyl-2-methylpyrimidine <=> 4-Amino-5-hydroxymethyl-2-methylpyrimidine. 4-Amino-5-aminomethyl-2-methylpyrimidine + H2O <=> 4-Amino-5-hydroxymethyl-2-methylpyrimidine + Ammonia (R09993, EC 3.5.99.2). Catalysed by thiaminase (transcriptional activator TenA): SE1039_17850.
  Thymine <=> Thymidine. Thymidine + Orthophosphate <=> Thymine + 2-Deoxy-D-ribose 1-phosphate (R01570, EC 2.4.2.2). Catalysed by pyrimidine-nucleoside phosphorylase: SE1039_18270.
  Thymidine <=> dTMP. ATP + Thymidine <=> ADP + dTMP (R01567, EC 2.7.1.21). Catalysed by thymidine kinase: SE1039_18090.
  3-Hydroxypimeloyl-CoA <=> 3-Oxopimeloyl-CoA. 3-Hydroxypimeloyl-CoA + NAD+ <=> 3-Oxopimeloyl-CoA + NADH + H+ (R05305, EC 1.1.1.35). Catalysed by 3-hydroxyacyl-CoA dehydrogenase: SE1039_00750.
  3-Oxopimeloyl-CoA <=> Glutaryl-CoA. 3-Oxopimeloyl-CoA + CoA <=> Glutaryl-CoA + Acetyl-CoA (R05586, EC 2.3.1.16). Catalysed by acetyl-CoA acyltransferase: SE1039_00760.
  Biotin <=> Biotinyl-5'-AMP. ATP + Biotin <=> Diphosphate + Biotinyl-5'-AMP (R01074, EC 6.3.4.15). Catalysed by BirA family transcriptional regulator, biotin operon repressor / biotin---[acetyl-CoA-carboxylase] ligase: SE1039_12980.
  Biotinyl-5'-AMP <=> Holo-[carboxylase]. Biotinyl-5'-AMP + Apo-[carboxylase] <=> AMP + Holo-[carboxylase] (R05145, EC 6.3.4.15). Catalysed by BirA family transcriptional regulator, biotin operon repressor / biotin---[acetyl-CoA-carboxylase] ligase: SE1039_12980.
  Urea <=> HCO3-. Urea + 2 H2O <=> HCO3- + 2 Ammonia (R13420, EC 3.5.1.5). Catalysed by urease subunit alpha: SE1039_22820; urease subunit beta: SE1039_22810; urease subunit gamma: SE1039_22800.
  Maltose <=> D-Glucose. Maltose + H2O <=> 2 D-Glucose (R00028, EC 3.2.1.20). Catalysed by alpha-glucosidase: SE1039_13400.
  Tetrahydrobiopterin <=> 7,8-Dihydrobiopterin. Tetrahydrobiopterin + NADP+ <=> 7,8-Dihydrobiopterin + NADPH + H+ (R11765, EC 1.5.1.3). Catalysed by dihydrofolate reductase: SE1039_12750.
  Naringenin <=> Naringenin 7-O-beta-D-glucoside. Naringenin 7-O-beta-D-glucoside + H2O <=> Naringenin + beta-D-Glucose (R13081, EC 3.2.1.21). Catalysed by beta-glucosidase: SE1039_11210.
  N-Acetylneuraminate <=> N-Acetyl-D-mannosamine. N-Acetylneuraminate <=> N-Acetyl-D-mannosamine + Pyruvate (R01811, EC 4.1.3.3). Catalysed by N-acetylneuraminate lyase: SE1039_21860.
  (S)-4-Hydroxymandelonitrile <=> Dhurrin. Dhurrin + H2O <=> (S)-4-Hydroxymandelonitrile + beta-D-Glucose (R10035, EC 3.2.1.21). Catalysed by beta-glucosidase: SE1039_11210.
  Reduced FMN <=> FMN. Reduced FMN + NADP+ <=> FMN + NADPH + H+ (R05706, EC 1.5.1.38). Catalysed by FMN reductase: SE1039_23330, SE1039_24210; FMN reductase (NADPH): SE1039_01780.
  Reduced FMN <=> Prenylated FMNH2. Dimethylallyl phosphate + Reduced FMN <=> Prenylated FMNH2 + Orthophosphate (R11225, EC 2.5.1.129). Catalysed by flavin prenyltransferase: SE1039_12010.
  L-Ribulose 5-phosphate <=> L-Ribulose. ATP + L-Ribulose <=> ADP + L-Ribulose 5-phosphate (R02439, EC 2.7.1.16). Catalysed by L-ribulokinase: SE1039_03410.
  S-(Hydroxymethyl)glutathione <=> S-Formylglutathione. S-(Hydroxymethyl)glutathione + NAD+ <=> S-Formylglutathione + NADH + H+ (R06983, EC 1.1.1.284). Catalysed by S-(hydroxymethyl)glutathione dehydrogenase / alcohol dehydrogenase: SE1039_00350.
  Molybdoenzyme molybdenum cofactor <=> Guanylyl molybdenum cofactor. Molybdoenzyme molybdenum cofactor + GTP <=> Guanylyl molybdenum cofactor + Diphosphate (R11581, EC 2.7.7.77). Catalysed by molybdenum cofactor guanylyltransferase: SE1039_19310.
  5-Oxoproline <=> L-Glutamate. ATP + 5-Oxoproline + 2 H2O <=> ADP + Orthophosphate + L-Glutamate (R00251, EC 3.5.2.9). Catalysed by 5-oxoprolinase (ATP-hydrolysing) subunit A: SE1039_14320.
  Propanoate <=> Propanoyl-CoA. ATP + Propanoate + CoA <=> AMP + Diphosphate + Propanoyl-CoA (R00925, EC 6.2.1.1). Catalysed by acetyl-CoA synthetase: SE1039_01260, SE1039_15550, SE1039_23350.
  Propanoate <=> Propanoyl-CoA. Acetyl-CoA + Propanoate <=> Acetate + Propanoyl-CoA (R00928, EC 2.8.3.1). Catalysed by propionate CoA-transferase: SE1039_00720.
  Propanoate <=> Propanoyl phosphate. ATP + Propanoate <=> ADP + Propanoyl phosphate (R01353, EC 2.7.2.1). Catalysed by acetate kinase: SE1039_15320.
  D-Tagatose 6-phosphate <=> D-Tagatose 1,6-bisphosphate. D-Tagatose 6-phosphate + ATP <=> D-Tagatose 1,6-bisphosphate + ADP (R03236, EC 2.7.1.11). Catalysed by 6-phosphofructokinase 1: SE1039_15180.
  D-Tagatose 6-phosphate <=> D-Tagatose 1,6-bisphosphate. CTP + D-Tagatose 6-phosphate <=> CDP + D-Tagatose 1,6-bisphosphate (R03237, EC 2.7.1.11). Catalysed by 6-phosphofructokinase 1: SE1039_15180.
  D-Tagatose 6-phosphate <=> D-Tagatose 1,6-bisphosphate. UTP + D-Tagatose 6-phosphate <=> UDP + D-Tagatose 1,6-bisphosphate (R03238, EC 2.7.1.11). Catalysed by 6-phosphofructokinase 1: SE1039_15180.
  D-Tagatose 6-phosphate <=> D-Tagatose 1,6-bisphosphate. ITP + D-Tagatose 6-phosphate <=> IDP + D-Tagatose 1,6-bisphosphate (R03239, EC 2.7.1.11). Catalysed by 6-phosphofructokinase 1: SE1039_15180.
  myo-Inositol 4-phosphate <=> myo-Inositol. myo-Inositol 4-phosphate + H2O <=> myo-Inositol + Orthophosphate (R01186, EC 3.1.3.25). Catalysed by myo-inositol-1(or 4)-monophosphatase: SE1039_08650, SE1039_19770.
  Glycerone <=> Glycerone phosphate. Phosphoenolpyruvate + Glycerone <=> Pyruvate + Glycerone phosphate (R01012, EC 2.7.1.121). Catalysed by phosphoenolpyruvate---glycerone phosphotransferase subunit DhaK: SE1039_04780, SE1039_20480; phosphoenolpyruvate---glycerone phosphotransferase subunit DhaL: SE1039_04790, SE1039_20470; phosphoenolpyruvate---glycerone phosphotransferase subunit DhaM: SE1039_04800.
  4-Aminobutyraldehyde <=> 4-Aminobutanoate. 4-Aminobutyraldehyde + NADP+ + H2O <=> 4-Aminobutanoate + NADPH + H+ (R01986, EC 1.2.1.3). Catalysed by aldehyde dehydrogenase (NAD+): SE1039_18120.
  4-Aminobutyraldehyde <=> 4-Aminobutanoate. 4-Aminobutyraldehyde + NAD+ + H2O <=> 4-Aminobutanoate + NADH + H+ (R02549, EC 1.2.1.3). Catalysed by aldehyde dehydrogenase (NAD+): SE1039_18120.
  Putrescine <=> N-Acetylputrescine. Acetyl-CoA + Putrescine <=> CoA + N-Acetylputrescine (R01154, EC 2.3.1.57). Catalysed by diamine N-acetyltransferase: SE1039_15430.
  3,4-Dihydroxymandelaldehyde <=> 3,4-Dihydroxyphenylethyleneglycol. 3,4-Dihydroxyphenylethyleneglycol + NAD+ <=> 3,4-Dihydroxymandelaldehyde + NADH + H+ (R04880, EC 1.1.1.1). Catalysed by S-(hydroxymethyl)glutathione dehydrogenase / alcohol dehydrogenase: SE1039_00350.
  L-Glutamate 5-semialdehyde <=> L-Glutamate. L-Glutamate 5-semialdehyde + NAD+ + H2O <=> L-Glutamate + NADH + H+ (R00245, EC 1.2.1.88). Catalysed by 1-pyrroline-5-carboxylate dehydrogenase: SE1039_22340.
  3'-Phosphoadenylyl sulfate <=> Adenylyl sulfate. 3'-Phosphoadenylyl sulfate + H2O <=> Adenylyl sulfate + Orthophosphate (R00508, EC 3.1.3.7). Catalysed by bifunctional oligoribonuclease and PAP phosphatase NrnA: SE1039_15230.
  Galactitol <=> Galactitol 1-phosphate. Galactitol + Protein N(pi)-phospho-L-histidine <=> Galactitol 1-phosphate + Protein histidine (R05570, EC 2.7.1.200). Catalysed by galactitol PTS system EIIA component: SE1039_24820; galactitol PTS system EIIB component: SE1039_24830; galactitol PTS system EIIC component: SE1039_24840.
  D-Galactose <=> D-Tagatose (R13545, EC 5.3.1.4). Catalysed by L-arabinose isomerase: SE1039_24620.
  Arabinan <=> L-Arabinose. Arabinan + H2O <=> Arabinan + L-Arabinose (R01762, EC 3.2.1.55). Catalysed by alpha-L-arabinofuranosidase: SE1039_00100.
  Lactose <=> alpha-D-Glucose + D-Galactose. Lactose + H2O <=> alpha-D-Glucose + D-Galactose (R01678, EC 3.2.1.23). Catalysed by beta-galactosidase: SE1039_25230.
  Raffinose <=> Melibiose. Raffinose + H2O <=> Melibiose + D-Fructose (R02410, EC 3.2.1.26). Catalysed by beta-fructofuranosidase: SE1039_17370.
  Stachyose <=> D-Gal alpha 1->6D-Gal alpha 1->6D-Glucose. Stachyose + H2O <=> D-Gal alpha 1->6D-Gal alpha 1->6D-Glucose + D-Fructose (R03635, EC 3.2.1.26). Catalysed by beta-fructofuranosidase: SE1039_17370.
  sn-Glycerol 3-phosphate <=> Glycerone phosphate. sn-Glycerol 3-phosphate + NAD+ <=> Glycerone phosphate + NADH + H+ (R00842, EC 1.1.1.94). Catalysed by glycerol-3-phosphate dehydrogenase (NAD(P)+): SE1039_13140.
  sn-Glycerol 3-phosphate <=> Glycerone phosphate. sn-Glycerol 3-phosphate + NADP+ <=> Glycerone phosphate + NADPH + H+ (R00844, EC 1.1.1.94). Catalysed by glycerol-3-phosphate dehydrogenase (NAD(P)+): SE1039_13140.
  sn-Glycerol 3-phosphate <=> Glycerol. ATP + Glycerol <=> ADP + sn-Glycerol 3-phosphate (R00847, EC 2.7.1.30). Catalysed by glycerol kinase: SE1039_11270.
  sn-Glycerol 3-phosphate <=> Glycerone phosphate. sn-Glycerol 3-phosphate + FAD <=> Glycerone phosphate + FADH2 (R00848, EC 1.1.5.3). Catalysed by glycerol-3-phosphate dehydrogenase: SE1039_11280.
  sn-Glycerol 3-phosphate <=> 1-Acyl-sn-glycerol 3-phosphate. Acyl phosphate + sn-Glycerol 3-phosphate <=> 1-Acyl-sn-glycerol 3-phosphate + Orthophosphate (R12241, EC 2.3.1.275). Catalysed by acyl phosphate:glycerol-3-phosphate acyltransferase: SE1039_11810.
  1,2-Diacyl-sn-glycerol <=> Phosphatidate. ATP + 1,2-Diacyl-sn-glycerol <=> ADP + Phosphatidate (R02240, EC 2.7.1.107). Catalysed by diacylglycerol kinase (ATP): SE1039_16860.
  1,2-Diacyl-sn-glycerol <=> 3-D-Glucosyl-1,2-diacylglycerol. UDP-glucose + 1,2-Diacyl-sn-glycerol <=> UDP + 3-D-Glucosyl-1,2-diacylglycerol (R02689, EC 2.4.1.315). Catalysed by processive 1,2-diacylglycerol beta-glucosyltransferase: SE1039_07720.
  3-D-Glucosyl-1,2-diacylglycerol <=> Diglucosyldiacylglycerol. 3-D-Glucosyl-1,2-diacylglycerol + UDP-glucose <=> Diglucosyldiacylglycerol + UDP (R04377, EC 2.4.1.315). Catalysed by processive 1,2-diacylglycerol beta-glucosyltransferase: SE1039_07720.
  Diglucosyldiacylglycerol <=> Glycerophosphoglycoglycerolipid. Phosphatidylglycerol + Diglucosyldiacylglycerol <=> 1,2-Diacyl-sn-glycerol + Glycerophosphoglycoglycerolipid (R05081, EC 2.7.8.20). Catalysed by lipoteichoic acid synthase: SE1039_05420.
  alpha-Kojibiosyldiacylglycerol <=> Glycerophosphoglycoglycerolipid. Phosphatidylglycerol + alpha-Kojibiosyldiacylglycerol <=> 1,2-Diacyl-sn-glycerol + Glycerophosphoglycoglycerolipid (R10849, EC 2.7.8.20). Catalysed by lipoteichoic acid synthase: SE1039_05420.
  N-Acetyl-D-glucosamine 6-phosphate <=> D-Glucosamine 6-phosphate. N-Acetyl-D-glucosamine 6-phosphate + H2O <=> D-Glucosamine 6-phosphate + Acetate (R02059, EC 3.5.1.25). Catalysed by N-acetylglucosamine-6-phosphate deacetylase: SE1039_05280.
  N-Acetyl-D-glucosamine 6-phosphate <=> N-Acetyl-D-mannosamine 6-phosphate (R02087, EC 5.1.3.9). Catalysed by N-acylglucosamine-6-phosphate 2-epimerase: SE1039_21890.
  N-Acetyl-D-glucosamine 6-phosphate <=> N-Acetylmuramic acid 6-phosphate. (R)-Lactate + N-Acetyl-D-glucosamine 6-phosphate <=> N-Acetylmuramic acid 6-phosphate + H2O (R08555, EC 4.2.1.126). Catalysed by N-acetylmuramic acid 6-phosphate etherase: SE1039_19810.
  CDP-diacylglycerol <=> Phosphatidylglycerophosphate. CDP-diacylglycerol + sn-Glycerol 3-phosphate <=> CMP + Phosphatidylglycerophosphate (R01801, EC 2.7.8.5). Catalysed by CDP-diacylglycerol---glycerol-3-phosphate 3-phosphatidyltransferase: SE1039_11030.
  Cardiolipin <=> Phosphatidylglycerol. 2 Phosphatidylglycerol <=> Cardiolipin + Glycerol (R07390, EC 2.7.8.-). Catalysed by cardiolipin synthase A/B: SE1039_17790, SE1039_23680.
  D-Glucose 6-phosphate <=> D-Glucose. ATP + D-Glucose <=> ADP + D-Glucose 6-phosphate (R00299, EC 2.7.1.2). Catalysed by glucokinase: SE1039_13800.
  D-Glucose 6-phosphate <=> D-Fructose 6-phosphate (R00771, EC 5.3.1.9). Catalysed by glucose-6-phosphate isomerase: SE1039_07260.

Name of this pathway: Metabolic pathways - Staphylococcus equorum
KEGG pathway seqo01100
